One subsystem of 431947.7 (emmamglass/PATHGENN), a genome-scale metabolic model of Porphyromonas gingivalis ATCC 33277: 6 reactions and 10 genes.
The model file names no subsystems; reactions are grouped by the subsystem or pathway that their identifiers have in BiGG, VMH, KEGG or MetaCyc, so a group may be only a fragment of its pathway.
The model names genes by KEGG entries, such as pgn:PGN_1685. These are probably homologs, not this organism's own genes.

1. Malate Dehydrogenase (Oxaloacetate Decarboxylating) (Nadp+), EC 1.1.1.40
   L-Malate + NADP ⇌ CO2 + Pyruvate + NADPH  (cytosol)
   Genes: pgn:PGN_1685

2. Ppdk, EC 2.7.9.1
   ATP + Phosphate + Pyruvate → PPi + AMP + Phosphoenolpyruvate + 2 H+  (cytosol)
   Genes: pgn:PGN_1338

3. Acetyl-CoA hydrolase, EC 3.1.2.1
   H2O + Acetyl-CoA → Acetate + CoA + H+  (cytosol)
   Genes: lbi:LEPBI_I0851

4. (R)-S-Lactoylglutathione methylglyoxal-lyase (isomerizing), EC 4.4.1.5
   (R)-S-Lactoylglutathione ⇌ GSH + 2-Oxopropanal  (cytosol)
   Genes: pgn:PGN_0773

5. Glyoxalase Ii, EC 3.1.2.6
   H2O + (R)-S-Lactoylglutathione ⇌ D-Lactate + GSH + H+  (cytosol)
   Genes: bpro:PMF13cell1_03365 or pgn:PGN_1095 or pgn:PGN_0539 or dge:Dgeo_2681 or fba:FIC_01582

6. Oxaloacetate Carboxy-Lyase (Pyruvate-Forming), EC 1.1.1.38, 1.1.1.40, 4.1.1.112
   Oxaloacetate + H+ → CO2 + Pyruvate  (cytosol)
   Genes: ipi:CEW91_04385

Genes: pgn:PGN_1685, lbi:LEPBI_I0851, pgn:PGN_0773, bpro:PMF13cell1_03365, pgn:PGN_1095, pgn:PGN_0539, dge:Dgeo_2681, fba:FIC_01582, pgn:PGN_1338, ipi:CEW91_04385

Subsystem: Pyruvate metabolism